The Consensus Genome-Scale Metabolic Model of Yeast (hongzhonglu/digital_cell_course), a genome-scale metabolic model of Saccharomyces cerevisiae S288C: subsystems with one or two reactions

Biotin metabolism
- H+ + L-alanine + pimeloyl-CoA -> 8-amino-7-oxononanoate + carbon dioxide + coenzyme A in the cytoplasm. 8-amino-7-oxononanoate synthase, no gene assigned. PMID 16269718. model.S(601,77) curated (PR #222)
- ATP + biotin + H+ -> biotinyl-5'-AMP + diphosphate in the cytoplasm. biotin-[acetyl-CoA-carboxylase] ligase (EC 6.3.4.-, 6.3.4.10, 6.3.4.11, 6.3.4.15, 6.3.4.9), encoded by BPL1. PMID 9688262.

Fatty acid degradation
- 2 acetyl-CoA <-> acetoacetyl-CoA + coenzyme A in the mitochondrion. acetyl-CoA C-acetyltransferase (EC 2.3.1.9), encoded by ERG10.

Propanoate metabolism
- 2-methylcitrate <-> (2S,3R)-3-hydroxybutane-1,2,3-tricarboxylic acid in the mitochondrion. aconitase (EC 4.2.1.79), encoded by PDH1. PMID 16332871.
- dihydroxyacetone phosphate -> methylglyoxal + phosphate in the cytoplasm. methylglyoxal synthase, no gene assigned.

Cellular response to anaerobic conditions
- FADH2 + fumarate <-> FAD + H+ + succinate in the cytoplasm. soluble fumarate reductase (EC 1.3.1.6), encoded by FRD1. PMID 22672422. model.S(601,351) curated (PR #222)
- FMNH2 + fumarate <-> FMN + H+ + succinate in the cytoplasm. fumarate reductase (FMN) (EC 1.3.1.6), encoded by FRD1. PMID 22672422, 12393208. MetaNetX ID curated (PR #220) | alternative MetaNetX ID MNXR99636 (PR #220) | model.S(601,767) curated (PR #222)

Superoxide metabolism
- 2 H+ + 2 superoxide -> hydrogen peroxide + oxygen in the mitochondrion. superoxide:superoxide oxidoreductase (EC 1.15.1.1), encoded by SOD2. added after new annotation (PR #142) | rxnDirection curated (PR #227)
- 2 H+ + 2 superoxide -> hydrogen peroxide + oxygen in the cytoplasm. superoxide:superoxide oxidoreductase (EC 1.15.1.1), encoded by SOD1. added after new annotation (PR #142) | rxnDirection curated (PR #227)

Threonylcarbamoyladenosine metabolism
- ATP + bicarbonate + L-threonine -> diphosphate + H2O + L-Threonylcarbamoyladenylate in the cytoplasm. ATP:L-threonyl,bicarbonate adenylyltransferase (EC 2.7.7.87), encoded by SUA5. added after new annotation (PR #142)

Ascorbate and aldarate metabolism
- 2 H2O + NAD + D-Glucuronolactone -> 3 H+ + NADH + D-Glucarate in the cytoplasm. D-Glucuronolactone:NAD+ oxidoreductase (EC 1.2.1.3), encoded by HFD1. added after new annotation (PR #142) | rxnDirection curated (PR #227)
- H2O + NAD + 4-Trimethylammoniobutanal <-> 2 H+ + NADH + 4-Trimethylammoniobutanoate in the cytoplasm. 4-Trimethylammoniobutanal:NAD+ 1-oxidoreductase; 4-Trimethylammoniobutanal:NAD+ oxidoreductase (EC 1.2.1.3), encoded by HFD1. added after new annotation (PR #142) | model.S(601,3658) curated (PR #222)

Insect hormone biosynthesis
- H2O + NAD + 2-trans,6-trans-Farnesal <-> 2 H+ + NADH + Farnesoic acid in the cytoplasm. farnesal:NAD+ oxidoreductase (EC 1.2.1.3), encoded by HFD1. added after new annotation (PR #142) | model.S(601,3668) curated (PR #222)

Lipoic acid metabolism
- 2 S-adenosyl-L-methionine + Protein N6-(octanoyl)lysine + 2 Sulfur donor <-> 2 L-methionine + Protein N6-(lipoyl)lysine + 2 5'-Deoxyadenosine in the mitochondrion. protein N6-(octanoyl)lysine:sulfur sulfurtransferase (EC 2.8.1.8), encoded by LIP5. added after new annotation (PR #142)
- octanoyl-ACP + 2 S-adenosyl-L-methionine + 2 Sulfur donor <-> 2 L-methionine + Lipoyl-[acp] + 2 5'-Deoxyadenosine in the mitochondrion. octanoyl-[acp]:sulfur sulfurtransferase (EC 2.8.1.8), encoded by LIP5. added after new annotation (PR #142)

Taurine and hypotaurine metabolism
- H2O + cysteamine S-phosphate -> phosphate + cysteamine in the cytoplasm. alkaline phosphatase (EC 3.1.3.-), no gene assigned. added after the Biolog update (PR #149); rhea:37251;cysteamine S-phosphate_P Source
- oxygen + cysteamine -> H+ + hypotaurine in the cytoplasm. Cysteamine:oxygen oxidoreductase (EC 1.13.11.19), no gene assigned. added after the Biolog update (PR #149); rhea:14409;cysteamine S-phosphate_P Source